Pathway: Metabolic pathways - Escherichia coli O17:K52:H18 UMN026 (ExPEC) (part 5 of 10)
KEGG pathway eum01100
Organism: Escherichia coli O17:K52:H18 UMN026 (ExPEC) (Prokaryotes > Bacteria > Enterobacteria > Escherichia)
The steps and any description are KEGG's general ones. This genome's genes are matched to them by orthology.

## Polyamine biosynthesis, arginine => agmatine => putrescine => spermidine (module M00133, complete in this genome)
(3) New starting compound: S-Adenosyl-L-methionine <=> S-Adenosylmethioninamine. S-Adenosyl-L-methionine + H+ <=> S-Adenosylmethioninamine + CO2 (R00178, EC 4.1.1.50). Catalysed by S-adenosylmethionine decarboxylase: speD (ECUMN_0117).
(4) S-Adenosylmethioninamine + Putrescine <=> Spermidine. S-Adenosylmethioninamine + Putrescine <=> 5'-Methylthioadenosine + Spermidine (R01920, EC 2.5.1.16). Catalysed by spermidine synthase: speE (ECUMN_0118).

## CMP-KDO biosynthesis, ribulose-5P => CMP-KDO (module M00063, complete in this genome)
(1) D-Ribulose 5-phosphate <=> D-Arabinose 5-phosphate. D-Arabinose 5-phosphate <=> D-Ribulose 5-phosphate (R01530, EC 5.3.1.13). Catalysed by arabinose-5-phosphate isomerase: kpsF (ECUMN_3419), kdsD (ECUMN_3677).
(2) D-Arabinose 5-phosphate <=> 3-Deoxy-D-manno-octulosonate 8-phosphate. 3-Deoxy-D-manno-octulosonate 8-phosphate + Orthophosphate <=> Phosphoenolpyruvate + D-Arabinose 5-phosphate + H2O (R03254, EC 2.5.1.55). Catalysed by 2-dehydro-3-deoxyphosphooctonate aldolase (KDO 8-P synthase): kdsA (ECUMN_1512).
(3) 3-Deoxy-D-manno-octulosonate 8-phosphate <=> 3-Deoxy-D-manno-octulosonate. 3-Deoxy-D-manno-octulosonate 8-phosphate + H2O <=> 3-Deoxy-D-manno-octulosonate + Orthophosphate (R03350, EC 3.1.3.45). Catalysed by 3-deoxy-D-manno-octulosonate 8-phosphate phosphatase (KDO 8-P phosphatase): kdsC (ECUMN_3678).
(4) 3-Deoxy-D-manno-octulosonate <=> CMP-3-deoxy-D-manno-octulosonate. CTP + 3-Deoxy-D-manno-octulosonate <=> Diphosphate + CMP-3-deoxy-D-manno-octulosonate (R03351, EC 2.7.7.38). Catalysed by 3-deoxy-manno-octulosonate cytidylyltransferase (CMP-KDO synthetase): kdsB (ECUMN_1111), kpsU (ECUMN_3422).

## Formaldehyde assimilation, ribulose monophosphate pathway (module M00345, complete in this genome)
(1) D-Ribulose 5-phosphate + Formaldehyde <=> D-arabino-Hex-3-ulose 6-phosphate (R05338, EC 4.1.2.43). Catalysed by 3-hexulose-6-phosphate synthase: ECUMN_2963.
(2) D-arabino-Hex-3-ulose 6-phosphate <=> D-Fructose 6-phosphate (R05339, EC 5.3.1.27). Catalysed by 6-phospho-3-hexuloisomerase: ECUMN_2964.
(3) D-Fructose 6-phosphate <=> D-Fructose 1,6-bisphosphate. Reaction R00756 (pfkA, pfkB), as in step 3 of module M00001.
(4) D-Fructose 1,6-bisphosphate <=> D-Glyceraldehyde 3-phosphate. Reaction R01068 (fbaA, fbaB), as in step 4 of module M00001.

## Assimilatory sulfate reduction, sulfate => H2S (module M00176, complete in this genome)
(1) Sulfate <=> Adenylyl sulfate. ATP + Sulfate <=> Diphosphate + Adenylyl sulfate (R00529, EC 2.7.7.4). Catalysed by sulfate adenylyltransferase subunit 1: cysN (ECUMN_3075); sulfate adenylyltransferase subunit 2: cysD (ECUMN_3076).
(2) Adenylyl sulfate <=> 3'-Phosphoadenylyl sulfate. ATP + Adenylyl sulfate <=> ADP + 3'-Phosphoadenylyl sulfate (R00509, EC 2.7.1.25). Catalysed by adenylylsulfate kinase: cysC (ECUMN_3074).
(3) 3'-Phosphoadenylyl sulfate <=> Sulfite. Thioredoxin + 3'-Phosphoadenylyl sulfate <=> Thioredoxin disulfide + Sulfite + Adenosine 3',5'-bisphosphate (R02021, EC 1.8.4.8). Catalysed by phosphoadenosine phosphosulfate reductase: cysH (ECUMN_3090).
(4) Sulfite <=> Hydrogen sulfide. Hydrogen sulfide + 3 NADP+ + 3 H2O <=> Sulfite + 3 NADPH + 3 H+ (R00858, EC 1.8.1.2). Catalysed by sulfite reductase (NADPH) flavoprotein alpha-component: cysJ (ECUMN_3092); sulfite reductase (NADPH) hemoprotein beta-component: cysI (ECUMN_3091).

## Glycine cleavage system (module M00621, complete in this genome)
(1) Glycine + Lipoylprotein <=> [Protein]-S8-aminomethyldihydrolipoyllysine + CO2 (R03425, EC 1.4.4.2). Catalysed by glycine cleavage system P protein (glycine dehydrogenase): gcvP (ECUMN_3244).
(2) [Protein]-S8-aminomethyldihydrolipoyllysine + Tetrahydrofolate <=> Dihydrolipoylprotein + 5,10-Methylenetetrahydrofolate + Ammonia (R04125, EC 2.1.2.10). Catalysed by glycine cleavage system T protein (aminomethyltransferase): gcvT (ECUMN_3246).
(3) Dihydrolipoylprotein <=> Lipoylprotein. Dihydrolipoylprotein + NAD+ <=> Lipoylprotein + NADH + H+ (R03815, EC 1.8.1.4). Catalysed by dihydrolipoyl dehydrogenase: lpd.
(4) From the substrate of step 2: Glycine + Tetrahydrofolate <=> Ammonia + 5,10-Methylenetetrahydrofolate. Glycine + Tetrahydrofolate + NAD+ <=> 5,10-Methylenetetrahydrofolate + Ammonia + CO2 + NADH + H+ (R01221, EC 1.4.1.27). Catalysed by glycine cleavage system P protein (glycine dehydrogenase): gcvP; dihydrolipoyl dehydrogenase: lpd; glycine cleavage system T protein (aminomethyltransferase): gcvT; glycine cleavage system H protein: gcvH (ECUMN_3245).

## Galactose degradation, Leloir pathway, galactose => alpha-D-glucose-1P (module M00632, complete in this genome)
(1) D-Galactose <=> alpha-D-Galactose (R10619, EC 5.1.3.3). Catalysed by aldose 1-epimerase: galM (ECUMN_0840), yihR (ECUMN_4406).
(2) alpha-D-Galactose <=> alpha-D-Galactose 1-phosphate. ATP + alpha-D-Galactose <=> ADP + alpha-D-Galactose 1-phosphate (R01092, EC 2.7.1.6). Catalysed by galactokinase: galK (ECUMN_0841).
(3) alpha-D-Galactose 1-phosphate + UDP-glucose <=> UDP-alpha-D-galactose + D-Glucose 1-phosphate. UDP-glucose + alpha-D-Galactose 1-phosphate <=> D-Glucose 1-phosphate + UDP-alpha-D-galactose (R00955, EC 2.7.7.12). Catalysed by UDPglucose--hexose-1-phosphate uridylyltransferase: galT (ECUMN_0842).
(4) UDP-alpha-D-galactose <=> UDP-glucose. UDP-glucose <=> UDP-alpha-D-galactose (R00291, EC 5.1.3.2). Catalysed by UDP-glucose 4-epimerase: galE (ECUMN_0843).

## Leucine biosynthesis, 2-oxoisovalerate => 2-oxoisocaproate (module M00432, complete in this genome)
(1) 3-Methyl-2-oxobutanoic acid + Acetyl-CoA <=> alpha-Isopropylmalate. alpha-Isopropylmalate + CoA <=> Acetyl-CoA + 3-Methyl-2-oxobutanoic acid + H2O (R01213, EC 2.3.3.13). Catalysed by 2-isopropylmalate synthase: leuA (ECUMN_0076).
(2) alpha-Isopropylmalate => (2R,3S)-3-Isopropylmalate. alpha-Isopropylmalate <=> 2-Isopropylmaleate + H2O (R03968, EC 4.2.1.33). Catalysed by 3-isopropylmalate/(R)-2-methylmalate dehydratase large subunit: leuC (ECUMN_0074); 3-isopropylmalate/(R)-2-methylmalate dehydratase small subunit: leuD (ECUMN_0073). Then: (2R,3S)-3-Isopropylmalate <=> 2-Isopropylmaleate + H2O (R04001, EC 4.2.1.33). Catalysed by 3-isopropylmalate/(R)-2-methylmalate dehydratase large subunit: leuC; 3-isopropylmalate/(R)-2-methylmalate dehydratase small subunit: leuD.
(3) (2R,3S)-3-Isopropylmalate <=> 4-Methyl-2-oxopentanoate. (2R,3S)-3-Isopropylmalate + NAD+ <=> (2S)-2-Isopropyl-3-oxosuccinate + NADH + H+ (R04426, EC 1.1.1.85). Catalysed by 3-isopropylmalate dehydrogenase: leuB (ECUMN_0075). Then: 4-Methyl-2-oxopentanoate + CO2 <=> (2S)-2-Isopropyl-3-oxosuccinate (R01652). Non-enzymatic.

## Fatty acid biosynthesis, initiation (module M00082, complete in this genome)
(1) Acetyl-CoA <=> Malonyl-CoA. ATP + Acetyl-CoA + HCO3- <=> ADP + Orthophosphate + Malonyl-CoA (R00742, EC 6.4.1.2). Catalysed by acetyl-CoA carboxylase, biotin carboxylase subunit: accC (ECUMN_3730); acetyl-CoA carboxylase carboxyl transferase subunit alpha: accA (ECUMN_0182); acetyl-CoA carboxylase carboxyl transferase subunit beta: accD (ECUMN_2656); acetyl-CoA carboxylase biotin carboxyl carrier protein: accB (ECUMN_3729).
(2) Malonyl-CoA <=> Malonyl-[acyl-carrier protein]. Malonyl-CoA + Acyl-carrier protein <=> CoA + Malonyl-[acyl-carrier protein] (R01626, EC 2.3.1.39). Catalysed by [acyl-carrier-protein] S-malonyltransferase: fabD (ECUMN_1267).
(3) From the substrate of step 1: Acetyl-CoA <=> Acetyl-[acyl-carrier protein]. Reaction R01624. No gene is listed for this step.
(4) Acetyl-[acyl-carrier protein] + Malonyl-[acyl-carrier protein] <=> Acetoacetyl-[acp]. Reaction R04355 (fabB, ECUMN_3952, fabF, ECUMN_3955), as in step 1 of module M00083.
Alternative to steps 3-4: Acetyl-CoA + Malonyl-[acyl-carrier protein] <=> Acetoacetyl-[acp]. Acetyl-CoA + Malonyl-[acyl-carrier protein] <=> Acetoacetyl-[acp] + CoA + CO2 (R10707, EC 2.3.1.180). Catalysed by 3-oxoacyl-[acyl-carrier-protein] synthase III: fabH (ECUMN_1266).

## Pyruvate oxidation, pyruvate => acetyl-CoA (module M00307, complete in this genome)
(1) Pyruvate + Thiamin diphosphate => 2-(alpha-Hydroxyethyl)thiamine diphosphate. Pyruvate + Thiamin diphosphate <=> 2-(alpha-Hydroxyethyl)thiamine diphosphate + CO2 (R00014, EC 1.2.4.1, 2.2.1.6). Catalysed by pyruvate dehydrogenase E1 component: aceE (ECUMN_0111); acetolactate synthase I/II/III large subunit: ilvI, ilvB, ilvG; acetolactate synthase I/III small subunit: ilvH, ilvN; acetolactate synthase II small subunit: ilvM.
(2) 2-(alpha-Hydroxyethyl)thiamine diphosphate + Enzyme N6-(lipoyl)lysine <=> [Dihydrolipoyllysine-residue acetyltransferase] S-acetyldihydrolipoyllysine + Thiamin diphosphate (R03270, EC 1.2.4.1). Catalysed by pyruvate dehydrogenase E1 component: aceE.
(3) [Dihydrolipoyllysine-residue acetyltransferase] S-acetyldihydrolipoyllysine => Acetyl-CoA + Enzyme N6-(dihydrolipoyl)lysine. Acetyl-CoA + Enzyme N6-(dihydrolipoyl)lysine <=> CoA + [Dihydrolipoyllysine-residue acetyltransferase] S-acetyldihydrolipoyllysine (R02569, EC 2.3.1.12). Catalysed by pyruvate dehydrogenase E2 component (dihydrolipoyllysine-residue acetyltransferase): aceF (ECUMN_0112).
Alternative to steps 1-3: Pyruvate <=> Acetyl-CoA. Pyruvate + CoA + NAD+ <=> Acetyl-CoA + CO2 + NADH + H+ (R00209, EC 1.2.1.104). Catalysed by pyruvate dehydrogenase E1 component: aceE; dihydrolipoyl dehydrogenase: lpd; pyruvate dehydrogenase E2 component (dihydrolipoyllysine-residue acetyltransferase): aceF. Alternatively: 2 Reduced ferredoxin + Acetyl-CoA + CO2 + 2 H+ <=> 2 Oxidized ferredoxin + Pyruvate + CoA (R01196, EC 1.2.7.1). Catalysed by pyruvate-ferredoxin/flavodoxin oxidoreductase: ydbK (ECUMN_1644). Alternatively: Pyruvate + CoA + Oxidized flavodoxin <=> Acetyl-CoA + CO2 + Reduced flavodoxin (R10866, EC 1.2.8.1). Catalysed by pyruvate-ferredoxin/flavodoxin oxidoreductase: ydbK.
(4) Enzyme N6-(dihydrolipoyl)lysine <=> Enzyme N6-(lipoyl)lysine. Reaction R07618 (lpd), as in step 6 of module M00009.

## Glycogen biosynthesis, glucose-1P => glycogen/starch (module M00854, complete in this genome)
(1) D-Glucose 1-phosphate <=> UDP-glucose. UTP + D-Glucose 1-phosphate <=> Diphosphate + UDP-glucose (R00289, EC 2.7.7.9). Catalysed by UTP--glucose-1-phosphate uridylyltransferase: galU (ECUMN_1533), galF (ECUMN_2378).
(2) UDP-glucose <=> Amylose. Reaction R00292. No gene is listed for this step.
(3) From the substrate of step 1: D-Glucose 1-phosphate <=> ADP-glucose. ATP + D-Glucose 1-phosphate <=> Diphosphate + ADP-glucose (R00948, EC 2.7.7.27). Catalysed by glucose-1-phosphate adenylyltransferase: glgC (ECUMN_3894).
(4) ADP-glucose <=> Amylose. ADP-glucose + Amylose <=> ADP + Amylose (R02421, EC 2.4.1.21). Catalysed by starch synthase: glgA (ECUMN_3893).
(5) Amylose <=> Starch (R02110, EC 2.4.1.18). Catalysed by 1,4-alpha-glucan branching enzyme: glgB (ECUMN_3896).

## Lipoic acid biosynthesis, plants and bacteria, octanoyl-ACP => dihydrolipoyl-E2/H (module M00881, complete in this genome)
(1) Octanoyl-[acp] <=> [Lipoyl-carrier protein E2]-N6-octanoyl-L-lysine. Octanoyl-[acp] + Lipoyl-carrier protein E2 <=> [Lipoyl-carrier protein E2]-N6-octanoyl-L-lysine + Acyl-carrier protein (R12427, EC 2.3.1.181). Catalysed by lipoyl(octanoyl) transferase: lipB (ECUMN_0723).
(2) [Lipoyl-carrier protein E2]-N6-octanoyl-L-lysine <=> Enzyme N6-(dihydrolipoyl)lysine. [Lipoyl-carrier protein E2]-N6-octanoyl-L-lysine + [Fe-S] cluster scaffold protein carrying a [4Fe-4S]2+ cluster + 2 S-Adenosyl-L-methionine + 2 Reduced [2Fe-2S] ferredoxin + 8 H+ <=> Enzyme N6-(dihydrolipoyl)lysine + [Fe-S] cluster scaffold protein + 2 Hydrogen sulfide + 4 Fe2+ + 2 L-Methionine + 2 5'-Deoxyadenosine + 2 Oxidized [2Fe-2S] ferredoxin (R12423, EC 2.8.1.8). Catalysed by lipoyl synthase: lipA (ECUMN_0720).
(3) From the substrate of step 1: Octanoyl-[acp] <=> [Glycine cleavage system H]-N6-octanoyl-L-lysine. Octanoyl-[acp] + Glycine cleavage system H <=> [Glycine cleavage system H]-N6-octanoyl-L-lysine + Acyl-carrier protein (R12428, EC 2.3.1.181). Catalysed by lipoyl(octanoyl) transferase: lipB.
(4) [Glycine cleavage system H]-N6-octanoyl-L-lysine <=> Dihydrolipoylprotein. [Glycine cleavage system H]-N6-octanoyl-L-lysine + [Fe-S] cluster scaffold protein carrying a [4Fe-4S]2+ cluster + 2 S-Adenosyl-L-methionine + 2 Reduced [2Fe-2S] ferredoxin + 8 H+ <=> Dihydrolipoylprotein + [Fe-S] cluster scaffold protein + 2 Hydrogen sulfide + 4 Fe2+ + 2 L-Methionine + 2 5'-Deoxyadenosine + 2 Oxidized [2Fe-2S] ferredoxin (R12424, EC 2.8.1.8). Catalysed by lipoyl synthase: lipA.

## Guanine ribonucleotide degradation, GMP => Urate (module M00959, complete in this genome)
(1) GMP <=> Guanosine. GMP + H2O <=> Guanosine + Orthophosphate (R01227, EC 3.1.3.5, 3.1.3.-). Catalysed by 5'-nucleotidase: nagD; 5'/3'-nucleotidase: surE; 5'-nucleotidase / UDP-sugar diphosphatase: ushA; GMP/IMP 5'-nucleotidase: yrfG.
(2) Guanosine <=> Guanine. Guanosine + Orthophosphate <=> Guanine + alpha-D-Ribose 1-phosphate (R02147, EC 2.4.2.1). Catalysed by purine-nucleoside phosphorylase: deoD; purine-nucleoside/S-methyl-5'-thioadenosine phosphorylase / adenosine deaminase: yfiH; purine/pyrimidine-nucleoside phosphorylase: yaiE.
(3) Guanine <=> Xanthine. Guanine + H2O <=> Xanthine + Ammonia (R01676, EC 3.5.4.3). Catalysed by guanine deaminase: guaD (ECUMN_3226).
(4) Xanthine <=> Urate. Reaction R02103 (xdhA, yagR, yagS, xdhB, xdhC), as in step 7 of module M00958.

## Aerobactin biosynthesis, lysine => aerobactin (module M00918, complete in this genome)
(1) L-Lysine <=> N6-Hydroxy-L-lysine. L-Lysine + Oxygen + NADPH + H+ <=> N6-Hydroxy-L-lysine + NADP+ + H2O (R00448, EC 1.14.13.59). Catalysed by lysine N6-hydroxylase: iucD (ECUMN_3372).
(2) N6-Hydroxy-L-lysine <=> N6-Acetyl-N6-hydroxy-L-lysine. Acetyl-CoA + N6-Hydroxy-L-lysine <=> CoA + N6-Acetyl-N6-hydroxy-L-lysine (R03168, EC 2.3.1.102). Catalysed by acetyl CoA:N6-hydroxylysine acetyl transferase: iucB (ECUMN_3374).
(3) N6-Acetyl-N6-hydroxy-L-lysine + Citrate <=> N2-Citryl-N6-acetyl-N6-hydroxy-L-lysine. Citrate + N6-Acetyl-N6-hydroxy-L-lysine + ATP <=> N2-Citryl-N6-acetyl-N6-hydroxy-L-lysine + AMP + Diphosphate (R10090, EC 6.3.2.38). Catalysed by N2-citryl-N6-acetyl-N6-hydroxylysine synthase: iucA (ECUMN_3375).
(4) N2-Citryl-N6-acetyl-N6-hydroxy-L-lysine <=> Aerobactin. N2-Citryl-N6-acetyl-N6-hydroxy-L-lysine + N6-Acetyl-N6-hydroxy-L-lysine + ATP <=> Aerobactin + AMP + Diphosphate (R10091, EC 6.3.2.39). Catalysed by aerobactin synthase: iucC (ECUMN_3373).

## Thiamine salvage pathway, HMP/HET => TMP (module M00899, complete in this genome)
(1) 5-(2-Hydroxyethyl)-4-methylthiazole <=> 4-Methyl-5-(2-phosphooxyethyl)thiazole. ATP + 5-(2-Hydroxyethyl)-4-methylthiazole <=> ADP + 4-Methyl-5-(2-phosphooxyethyl)thiazole (R04448, EC 2.7.1.50). Catalysed by hydroxyethylthiazole kinase: thiM (ECUMN_2436).
(2) New starting compound: 4-Amino-5-hydroxymethyl-2-methylpyrimidine <=> 4-Amino-2-methyl-5-(phosphooxymethyl)pyrimidine. ATP + 4-Amino-5-hydroxymethyl-2-methylpyrimidine <=> ADP + 4-Amino-2-methyl-5-(phosphooxymethyl)pyrimidine (R03471, EC 2.7.1.49). Catalysed by hydroxymethylpyrimidine/phosphomethylpyrimidine kinase: thiD.
(3) 4-Amino-2-methyl-5-(phosphooxymethyl)pyrimidine <=> 4-Amino-5-hydroxymethyl-2-methylpyrimidine diphosphate. Reaction R04509 (thiD), as in step 7 of module M00127.
(4) 4-Amino-5-hydroxymethyl-2-methylpyrimidine diphosphate + 4-Methyl-5-(2-phosphooxyethyl)thiazole <=> Thiamin monophosphate. 4-Amino-5-hydroxymethyl-2-methylpyrimidine diphosphate + 4-Methyl-5-(2-phosphooxyethyl)thiazole <=> Diphosphate + Thiamin monophosphate (R03223, EC 2.5.1.3). Catalysed by thiamine-phosphate pyrophosphorylase: thiE.

## dTDP-D-Fuc4NAc biosynthesis, Glc-1P => dTDP-D-Fuc4NAc (module M01025, complete in this genome)
(1) D-Glucose 1-phosphate <=> dTDP-glucose. dTTP + D-Glucose 1-phosphate <=> Diphosphate + dTDP-glucose (R02328, EC 2.7.7.24). Catalysed by glucose-1-phosphate thymidylyltransferase: rffH (ECUMN_4314).
(2) dTDP-glucose <=> dTDP-4-oxo-6-deoxy-D-glucose. dTDP-glucose <=> dTDP-4-oxo-6-deoxy-D-glucose + H2O (R06513, EC 4.2.1.46). Catalysed by dTDP-glucose 4,6-dehydratase: rffG (ECUMN_4313).
(3) dTDP-4-oxo-6-deoxy-D-glucose <=> dTDP-4-amino-4,6-dideoxy-D-galactose. dTDP-4-amino-4,6-dideoxy-D-galactose + 2-Oxoglutarate <=> dTDP-4-oxo-6-deoxy-D-glucose + L-Glutamate (R04438, EC 2.6.1.59). Catalysed by dTDP-4-amino-4,6-dideoxygalactose transaminase: rffA (ECUMN_4316).
(4) dTDP-4-amino-4,6-dideoxy-D-galactose <=> dTDP-4-acetamido-4,6-dideoxy-alpha-D-galactose. Acetyl-CoA + dTDP-4-amino-4,6-dideoxy-D-galactose <=> CoA + dTDP-4-acetamido-4,6-dideoxy-alpha-D-galactose (R10142, EC 2.3.1.210). Catalysed by dTDP-4-amino-4,6-dideoxy-D-galactose acyltransferase: rffC (ECUMN_4315).

## Serine biosynthesis, glycerate-3P => serine (module M00020, complete in this genome)
(1) 3-Phospho-D-glycerate <=> 3-Phosphonooxypyruvate. 3-Phospho-D-glycerate + NAD+ <=> 3-Phosphonooxypyruvate + NADH + H+ (R01513, EC 1.1.1.95). Catalysed by D-3-phosphoglycerate dehydrogenase / 2-oxoglutarate reductase: serA (ECUMN_3254).
(2) 3-Phosphonooxypyruvate <=> O-Phospho-L-serine. O-Phospho-L-serine + 2-Oxoglutarate <=> 3-Phosphonooxypyruvate + L-Glutamate (R04173, EC 2.6.1.52). Catalysed by phosphoserine aminotransferase: serC.
(3) O-Phospho-L-serine <=> L-Serine. O-Phospho-L-serine + H2O <=> L-Serine + Orthophosphate (R00582, EC 3.1.3.3). Catalysed by phosphoserine phosphatase: serB (ECUMN_5012).

## Phenylalanine biosynthesis, chorismate => phenylpyruvate => phenylalanine (module M00024, complete in this genome)
(1) Chorismate <=> Prephenate (R01715, EC 5.4.99.5). Catalysed by chorismate mutase / prephenate dehydratase: pheA (ECUMN_2924); chorismate mutase / prephenate dehydrogenase: tyrA (ECUMN_2925).
(2) Prephenate <=> Phenylpyruvate. Prephenate <=> Phenylpyruvate + H2O + CO2 (R01373, EC 4.2.1.51). Catalysed by chorismate mutase / prephenate dehydratase: pheA.
(3) Phenylpyruvate <=> L-Phenylalanine. L-Phenylalanine + 2-Oxoglutarate <=> Phenylpyruvate + L-Glutamate (R00694, EC 2.6.1.1, 2.6.1.57, 2.6.1.9). Catalysed by aspartate aminotransferase: aspC (ECUMN_1122); histidinol-phosphate aminotransferase: hisC; aromatic-amino-acid transaminase: tyrB (ECUMN_4588).

## Tyrosine biosynthesis, chorismate => HPP => tyrosine (module M00025, complete in this genome)
(1) Chorismate <=> Prephenate. Reaction R01715 (pheA, tyrA), as in step 1 of module M00024.
(2) Prephenate <=> 3-(4-Hydroxyphenyl)pyruvate. Prephenate + NAD+ <=> 3-(4-Hydroxyphenyl)pyruvate + CO2 + NADH + H+ (R01728, EC 1.3.1.12). Catalysed by chorismate mutase / prephenate dehydrogenase: tyrA.
(3) 3-(4-Hydroxyphenyl)pyruvate <=> L-Tyrosine. L-Tyrosine + 2-Oxoglutarate <=> 3-(4-Hydroxyphenyl)pyruvate + L-Glutamate (R00734, EC 2.6.1.1, 2.6.1.57, 2.6.1.9). Catalysed by aspartate aminotransferase: aspC; histidinol-phosphate aminotransferase: hisC; aromatic-amino-acid transaminase: tyrB.

## Proline biosynthesis, glutamate => proline (module M00015, complete in this genome)
(1) L-Glutamate <=> L-Glutamyl 5-phosphate. ATP + L-Glutamate <=> ADP + L-Glutamyl 5-phosphate (R00239, EC 2.7.2.11). Catalysed by glutamate 5-kinase: proB (ECUMN_0308).
(2) L-Glutamyl 5-phosphate <=> L-Glutamate 5-semialdehyde. L-Glutamate 5-semialdehyde + Orthophosphate + NADP+ <=> L-Glutamyl 5-phosphate + NADPH + H+ (R03313, EC 1.2.1.41). Catalysed by glutamate-5-semialdehyde dehydrogenase: proA (ECUMN_0309).
(3) L-Glutamate 5-semialdehyde <=> (S)-1-Pyrroline-5-carboxylate. L-Glutamate 5-semialdehyde <=> (S)-1-Pyrroline-5-carboxylate + H2O (R03314). Non-enzymatic.
(4) (S)-1-Pyrroline-5-carboxylate <=> L-Proline. L-Proline + NADP+ <=> (S)-1-Pyrroline-5-carboxylate + NADPH + H+ (R01251, EC 1.5.1.2). Catalysed by pyrroline-5-carboxylate reductase: proC (ECUMN_0424).

## Betaine biosynthesis, choline => betaine (module M00555, complete in this genome)
(1) Choline <=> Betaine aldehyde. Choline + Acceptor <=> Betaine aldehyde + Reduced acceptor (R01025, EC 1.1.99.1). Catalysed by choline dehydrogenase: betA (ECUMN_0349).
(2) Betaine aldehyde <=> Betaine. Betaine aldehyde + NAD+ + H2O <=> Betaine + NADH + 2 H+ (R02565, EC 1.2.1.8). Catalysed by betaine-aldehyde dehydrogenase: betB (ECUMN_0350). Alternatively: Betaine aldehyde + NADP+ + H2O <=> Betaine + NADPH + 2 H+ (R02566, EC 1.2.1.8). Catalysed by betaine-aldehyde dehydrogenase: betB.

## Phosphatidylethanolamine (PE) biosynthesis, PA => PS => PE (module M00093, complete in this genome)
(1) Phosphatidate <=> CDP-diacylglycerol. CTP + Phosphatidate <=> Diphosphate + CDP-diacylglycerol (R01799, EC 2.7.7.41). Catalysed by phosphatidate cytidylyltransferase: cdsA (ECUMN_0172), ynbB (ECUMN_1655).
(2) CDP-diacylglycerol <=> Phosphatidylserine. CDP-diacylglycerol + L-Serine <=> CMP + Phosphatidylserine (R01800, EC 2.7.8.8). Catalysed by CDP-diacylglycerol---serine O-phosphatidyltransferase: pssA (ECUMN_2911).
(3) Phosphatidylserine <=> Phosphatidylethanolamine. Phosphatidylserine <=> Phosphatidylethanolamine + CO2 (R02055, EC 4.1.1.65). Catalysed by phosphatidylserine decarboxylase: psd (ECUMN_4694).

## Arginine biosynthesis, ornithine => arginine (module M00844, complete in this genome)
(1) Carbamoyl phosphate + L-Ornithine <=> L-Citrulline. Carbamoyl phosphate + L-Ornithine <=> Orthophosphate + L-Citrulline (R01398, EC 2.1.3.3). Catalysed by ornithine carbamoyltransferase: argI (ECUMN_4786).
(2) L-Citrulline + L-Aspartate <=> N-(L-Arginino)succinate. ATP + L-Citrulline + L-Aspartate <=> AMP + Diphosphate + N-(L-Arginino)succinate (R01954, EC 6.3.4.5). Catalysed by argininosuccinate synthase: argG (ECUMN_3653).
(3) N-(L-Arginino)succinate <=> L-Arginine + Fumarate. N-(L-Arginino)succinate <=> Fumarate + L-Arginine (R01086, EC 4.3.2.1). Catalysed by argininosuccinate lyase: argH (ECUMN_4491).

## Sulfoquinovose degradation, sulfoglycolytic Embden-Meyerhof pathway, beta-sulfoquinovose => (S)-DHPS (module M01049, complete in this genome)
(1) 6-Sulfo-beta-D-quinovose <=> 6-Deoxy-6-sulfo-D-fructose (R10765, EC 5.3.1.31). Catalysed by sulfoquinovose isomerase: yihS (ECUMN_4407).
(2) 6-Deoxy-6-sulfo-D-fructose <=> 6-Deoxy-6-sulfo-D-fructose 1-phosphate. ATP + 6-Deoxy-6-sulfo-D-fructose <=> ADP + 6-Deoxy-6-sulfo-D-fructose 1-phosphate (R10970, EC 2.7.1.184). Catalysed by sulfofructose kinase: yihV (ECUMN_4410).
(3) 6-Deoxy-6-sulfo-D-fructose 1-phosphate <=> (2S)-3-Sulfolactaldehyde. 6-Deoxy-6-sulfo-D-fructose 1-phosphate <=> Glycerone phosphate + (2S)-3-Sulfolactaldehyde (R10760, EC 4.1.2.57). Catalysed by sulfofructosephosphate aldolase: yihT (ECUMN_4408).
(4) (2S)-3-Sulfolactaldehyde <=> (2S)-2,3-Dihydroxypropane-1-sulfonate. (2S)-2,3-Dihydroxypropane-1-sulfonate + NAD+ <=> (2S)-3-Sulfolactaldehyde + NADH + H+ (R10719, EC 1.1.1.373). Catalysed by 4-hydroxybutyrate dehydrogenase / sulfolactaldehyde 3-reductase: yihU (ECUMN_4409).

## GDP-Man biosynthesis, Fru-6P => GDP-Man (module M01000, complete in this genome)
(1) D-Fructose 6-phosphate <=> D-Mannose 6-phosphate. D-Mannose 6-phosphate <=> D-Fructose 6-phosphate (R00772, EC 5.3.1.8). Catalysed by mannose-6-phosphate isomerase: manA (ECUMN_1902).
(2) D-Mannose 6-phosphate <=> D-Mannose 1-phosphate (R01818, EC 5.4.2.8). Catalysed by phosphomannomutase: manB (ECUMN_2374), cpsG (ECUMN_2384).
(3) D-Mannose 1-phosphate <=> GDP-mannose. GTP + D-Mannose 1-phosphate <=> Diphosphate + GDP-mannose (R00885, EC 2.7.7.13). Catalysed by mannose-1-phosphate guanylyltransferase: cpsB (ECUMN_2375), cpsB (ECUMN_2385).

## Cysteine biosynthesis, serine => cysteine (module M00021, complete in this genome)
(1) L-Serine <=> O-Acetyl-L-serine. L-Serine + Acetyl-CoA <=> O-Acetyl-L-serine + CoA (R00586, EC 2.3.1.30). Catalysed by serine O-acetyltransferase: cysE (ECUMN_4124).
(2) O-Acetyl-L-serine + Hydrogen sulfide <=> L-Cysteine. O-Acetyl-L-serine + Hydrogen sulfide <=> L-Cysteine + Acetate (R00897, EC 2.5.1.47). Catalysed by cysteine synthase: cysK (ECUMN_2736).

## C10-C20 isoprenoid biosynthesis, bacteria (module M00364, complete in this genome)
(1) Dimethylallyl diphosphate + Isopentenyl diphosphate <=> Geranyl diphosphate. Dimethylallyl diphosphate + Isopentenyl diphosphate <=> Diphosphate + Geranyl diphosphate (R01658, EC 2.5.1.1). Catalysed by farnesyl diphosphate synthase: ispA (ECUMN_0460).
(2) Geranyl diphosphate + Isopentenyl diphosphate <=> trans,trans-Farnesyl diphosphate. Geranyl diphosphate + Isopentenyl diphosphate <=> Diphosphate + trans,trans-Farnesyl diphosphate (R02003, EC 2.5.1.10). Catalysed by farnesyl diphosphate synthase: ispA.
(3) trans,trans-Farnesyl diphosphate + Isopentenyl diphosphate <=> Geranylgeranyl diphosphate. Reaction R02061. No gene is listed for this step.

## Glutathione biosynthesis, glutamate => glutathione (module M00118, complete in this genome)
(1) L-Glutamate <=> gamma-L-Glutamyl-L-cysteine. ATP + L-Glutamate + L-Cysteine <=> ADP + Orthophosphate + gamma-L-Glutamyl-L-cysteine (R00894, EC 6.3.2.2). Catalysed by glutamate---cysteine ligase: gshA (ECUMN_3013); glutamate---cysteine ligase / carboxylate-amine ligase: ybdK (ECUMN_0671).
(2) gamma-L-Glutamyl-L-cysteine <=> Glutathione. ATP + gamma-L-Glutamyl-L-cysteine + Glycine <=> ADP + Orthophosphate + Glutathione (R00497, EC 6.3.2.3). Catalysed by glutathione synthase: gshB (ECUMN_3299).

## Phosphate acetyltransferase-acetate kinase pathway, acetyl-CoA => acetate (module M00579, complete in this genome)
(1) Acetyl-CoA <=> Acetyl phosphate. Acetyl-CoA + Orthophosphate <=> CoA + Acetyl phosphate (R00230, EC 2.3.1.8). Catalysed by phosphotransacetylase: eutI (ECUMN_2770); phosphate acetyltransferase: pta (ECUMN_2636).
(2) Acetyl phosphate <=> Acetate. ATP + Acetate <=> ADP + Acetyl phosphate (R00315, EC 2.7.2.1). Catalysed by acetate kinase: ackA (ECUMN_2635).

## Glycogen degradation, glycogen => glucose-6P (module M00855, complete in this genome)
(1) Starch <=> D-Glucose 1-phosphate. Starch + Orthophosphate <=> Amylose + D-Glucose 1-phosphate (R02111, EC 2.4.1.1). Catalysed by glycogen phosphorylase: malP (ECUMN_3876), glgP (ECUMN_3892); 4-alpha-glucanotransferase: malQ (ECUMN_3875); glycogen debranching enzyme: glgX (ECUMN_3895).
(2) D-Glucose 1-phosphate <=> D-Glucose 6-phosphate (R08639, EC 5.4.2.2). Catalysed by phosphoglucomutase: pgm (ECUMN_0774).

## Proline degradation, proline => glutamate (module M00970, complete in this genome)
(1) L-Proline <=> (S)-1-Pyrroline-5-carboxylate. L-Proline + Quinone <=> (S)-1-Pyrroline-5-carboxylate + Hydroquinone (R01253, EC 1.5.5.2). Catalysed by RHH-type transcriptional regulator, proline utilization regulon repressor / proline dehydrogenase / delta 1-pyrroline-5-carboxylate dehydrogenase: putA (ECUMN_1197).
(2) (S)-1-Pyrroline-5-carboxylate <=> L-Glutamate 5-semialdehyde. L-Glutamate 5-semialdehyde <=> (S)-1-Pyrroline-5-carboxylate + H2O (R03314). Non-enzymatic.
(3) L-Glutamate 5-semialdehyde <=> L-Glutamate. L-Glutamate 5-semialdehyde + NADP+ + H2O <=> L-Glutamate + NADPH + H+ (R13148, EC 1.2.1.88). Catalysed by RHH-type transcriptional regulator, proline utilization regulon repressor / proline dehydrogenase / delta 1-pyrroline-5-carboxylate dehydrogenase: putA.

## GDP-L-Fuc biosynthesis, GDP-Man => GDP-L-Fuc (module M01016, complete in this genome)
(1) GDP-mannose <=> GDP-4-dehydro-6-deoxy-D-mannose. GDP-mannose <=> GDP-4-dehydro-6-deoxy-D-mannose + H2O (R00888, EC 4.2.1.47). Catalysed by GDPmannose 4,6-dehydratase: gmd (ECUMN_2389).
(2) GDP-4-dehydro-6-deoxy-D-mannose <=> GDP-L-fucose. GDP-L-fucose + NADP+ <=> GDP-4-dehydro-6-deoxy-D-mannose + NADPH + H+ (R05692, EC 1.1.1.271). Catalysed by GDP-L-fucose synthase: fcl (ECUMN_2388).

## UDP-ManNAcA biosynthesis, UDP-GlcNAc => UDP-ManNAcA (module M01014, complete in this genome)
(1) UDP-N-acetyl-alpha-D-glucosamine <=> UDP-N-acetyl-D-mannosamine (R00420, EC 5.1.3.14). Catalysed by UDP-N-acetylglucosamine 2-epimerase (non-hydrolysing): rffE (ECUMN_4311).
(2) UDP-N-acetyl-D-mannosamine <=> UDP-N-acetyl-D-mannosaminouronate. UDP-N-acetyl-D-mannosamine + 2 NAD+ + H2O <=> UDP-N-acetyl-D-mannosaminouronate + 2 NADH + 2 H+ (R03317, EC 1.1.1.336). Catalysed by UDP-N-acetyl-D-mannosaminuronic acid dehydrogenase: rffD (ECUMN_4312).

## Reductive pentose phosphate cycle (Calvin cycle) (module M00165, partly present)
(1) CO2 + D-Ribulose 1,5-bisphosphate <=> 3-Phospho-D-glycerate. Reaction R00024. No gene is listed for this step.
(2) 3-Phospho-D-glycerate <=> 3-Phospho-D-glyceroyl phosphate. Reaction R01512 (pgk), as in step 7 of module M00001.
(3) 3-Phospho-D-glyceroyl phosphate <=> D-Glyceraldehyde 3-phosphate. Reaction R01061 (gapC, gapA), as in step 6 of module M00001.
(4) D-Glyceraldehyde 3-phosphate <=> Glycerone phosphate. Reaction R01015 (tpiA), as in step 5 of module M00001.
(5) D-Glyceraldehyde 3-phosphate + Glycerone phosphate <=> D-Fructose 1,6-bisphosphate. Reaction R01068 (fbaA, fbaB), as in step 4 of module M00001.
(6) D-Fructose 1,6-bisphosphate <=> D-Fructose 6-phosphate. Reaction R00762 (yggF, glpX, fbp), as in step 8 of module M00003.
(7) D-Fructose 6-phosphate + D-Glyceraldehyde 3-phosphate <=> D-Erythrose 4-phosphate + D-Xylulose 5-phosphate. Reaction R01067 (tktB, tktA), as in step 8 of module M00004.
(8) D-Erythrose 4-phosphate + Glycerone phosphate <=> Sedoheptulose 1,7-bisphosphate. Sedoheptulose 1,7-bisphosphate <=> Glycerone phosphate + D-Erythrose 4-phosphate (R01829, EC 4.1.2.13). Catalysed by fructose-bisphosphate aldolase, class II: fbaA; fructose-bisphosphate aldolase, class I: fbaB.
(9) From the product of step 7: D-Erythrose 4-phosphate + D-Fructose 6-phosphate <=> Sedoheptulose 7-phosphate + D-Glyceraldehyde 3-phosphate. Reaction R08575 (talB, talA), as in step 7 of module M00004.
(10) From the product of step 8: Sedoheptulose 1,7-bisphosphate <=> Sedoheptulose 7-phosphate. Reaction R01845. No gene is listed for this step.
(11) Sedoheptulose 7-phosphate + D-Glyceraldehyde 3-phosphate <=> D-Ribose 5-phosphate + D-Xylulose 5-phosphate. Reaction R01641 (tktB, tktA), as in step 6 of module M00004.
(12) D-Ribose 5-phosphate <=> D-Ribulose 5-phosphate. Reaction R01056 (rpiA, ECUMN_4621), as in step 5 of module M00004.
(13) From the product of step 11: D-Xylulose 5-phosphate <=> D-Ribulose 5-phosphate. Reaction R01529 (rpe), as in step 4 of module M00004.
(14) D-Ribulose 5-phosphate <=> D-Ribulose 1,5-bisphosphate. ATP + D-Ribulose 5-phosphate <=> ADP + D-Ribulose 1,5-bisphosphate (R01523, EC 2.7.1.19). Catalysed by phosphoribulokinase: prkB (ECUMN_3817).

## Reductive citrate cycle (Arnon-Buchanan cycle) (module M00173, partly present)
(1) Acetyl-CoA <=> Pyruvate. Reaction R01196 (ydbK), as in the alternative to steps 1-3 of module M00307. Alternatively: Reaction R10866 (ydbK), as in the alternative to steps 1-3 of module M00307.
(2) Pyruvate <=> Phosphoenolpyruvate. ATP + Pyruvate + H2O <=> AMP + Phosphoenolpyruvate + Orthophosphate (R00199, EC 2.7.9.2). Catalysed by pyruvate, water dikinase: pps (ECUMN_1992).
(3) Phosphoenolpyruvate <=> Oxaloacetate. Orthophosphate + Oxaloacetate <=> H2O + Phosphoenolpyruvate + CO2 (R00345, EC 4.1.1.31). Catalysed by phosphoenolpyruvate carboxylase: ppc (ECUMN_4487).
(4) Oxaloacetate <=> (S)-Malate. Reaction R00342 (mdh), as in step 10 of module M00009.
